One subsystem of Path2Models BMID000000141518, a genome-scale metabolic model of Paenibacillus mucilaginosus (strain KNP414): 7 reactions and 8 genes.
The model assigns no subsystems; reactions are grouped by the KEGG pathway of their KEGG reaction, so a group may be only a fragment of its pathway. Arrows are two-way because the pipeline did not curate directions.

1. 4-Nitrophenyl phosphate phosphohydrolase, EC 3.1.3.1, 3.1.3.2, 3.1.3.41
   H2O + 4-nitrophenyl phosphate <=> H(+) + 4-nitrophenolate + phosphate  (intracellular)
   Genes: KNP414_00835 or KNP414_05672

2. Parathion,reduced-flavoprotein:oxygen oxidoreductase, EC 1.14.14.1
   H2O + an oxidized flavoprotein + paraoxon + sulfur <=> a reduced flavoprotein + parathion + dioxygen  (intracellular)
   Genes: KNP414_03453

3. Anthranilate,NADH:oxygen oxidoreductase (1,2-hydroxylating, deaminating, decarboxylating), EC 1.14.12.1
   3 H(+) + NADH(2-) + anthranilate + dioxygen <=> CO(2) + NH4(+) + catechol + NAD(+)  (intracellular)
   Genes: KNP414_04439

4. Anthranilate,NADPH:oxygen oxidoreductase (1,2-hydroxylating, deaminating, decarboxylating), EC 1.14.12.1
   3 H(+) + anthranilate + dioxygen + NADPH <=> CO(2) + NH4(+) + catechol + NADP(+)  (intracellular)
   Genes: KNP414_04439

5. R05603, EC 6.4.1.-
   H(+) + 4-hydroxybenzoate + phosphate <=> CO(2) + H2O + phenol-phosphate  (intracellular)
   Genes: MetaCyc_GJD1_627_MONOMER

6. Acylamide aminohydrolase, EC 3.5.1.13, 3.5.1.4, 3.5.5.1
   H2O + benzamide <=> NH4(+) + benzoate  (intracellular)
   Genes: KNP414_05979 or KNP414_07171

7. (S)-3-Hydroxybutanoyl-CoA hydro-lyase, EC 4.2.1.-, 4.2.1.116, 4.2.1.17, 4.2.1.55
   H2O + crotonoyl-CoA(4-) <=> (S)-3-hydroxybutanoyl-CoA(4-)  (intracellular)
   Genes: MetaCyc_GJD1_4014_MONOMER

Genes: KNP414_00835, KNP414_05672, KNP414_03453, KNP414_04439, KNP414_05979, KNP414_07171, MetaCyc_GJD1_627_MONOMER, MetaCyc_GJD1_4014_MONOMER

Subsystem: Aminobenzoate degradation